One subsystem of AGORA2 Acinetobacter baumannii ABNIH14, a genome-scale metabolic model of Acinetobacter baumannii ABNIH14, version 2.01: 13 reactions and 12 genes.

- D-ribulose 5-phosphate(2-) → 3,4-dihydroxy-2-butanone 4-phosphate + Formate + H+ in the cytosol. 3,4-Dihydroxy-2-butanone-4-phosphate synthase (EC 4.1.99.12), encoded by 1094478.3."1434_6.peg or 1094478.3.2946_6".peg.
- 4-(1-D-Ribitylamino)-5-aminouracil + 3,4-dihydroxy-2-butanone 4-phosphate → 6,7-Dimethyl-8-(1-D-ribityl)lumazine + 2 H2O + phosphate in the cytosol. riboflavin synthase (EC 2.5.1.9), encoded by 1094478.3.1435_8.peg.
- 2 6,7-Dimethyl-8-(1-D-ribityl)lumazine → 4-(1-D-Ribitylamino)-5-aminouracil + Riboflavin in the cytosol. riboflavin synthase (EC 2.5.1.9), encoded by 1094478.3.1345_10.peg.
- ATP + Riboflavin → ADP + FMN + H+ in the cytosol. Riboflavin Kinase (EC 2.7.1.26), encoded by 1094478.3.1898_17_19.peg.
- ATP + FMN + H+ → FAD + Diphosphate in the cytosol. FMN Adenylyltransferase (EC 2.7.7.2), encoded by 1094478.3.1898_17_19.peg.
- FMN + H+ + NADH → Reduced FMN + NAD+ in the cytosol. FMN reductase (EC 1.5.1.29), encoded by ABNIH14_RS24875.
- 2,5-Diamino-6-(ribosylamino)-4-(3H)-pyrimidinone 5-phosphate + H2O + H+ → 5-Amino-6-(5-phosphoribosylamino)uracil + Ammonium in the cytosol. diaminohydroxyphosphoribosylaminopryrimidine deaminase (25drapp) (EC 3.5.4.26), encoded by 1094478.3.1347_2_5.peg.
- 5-Amino-6-(5-phosphoribosylamino)uracil + H+ + NADPH → 5-Amino-6-(5-phosphoribitylamino)uracil + NADP+ in the cytosol. 5-amino-6-(5-phosphoribosylamino)uracil reductase (EC 1.1.1.193), encoded by 1094478.3.1347_2_5.peg.
- 5-Amino-6-(5-phosphoribitylamino)uracil + H2O → 4-(1-D-Ribitylamino)-5-aminouracil + phosphate in the cytosol. pyrimidine phosphatase (EC 3.1.3.-), no gene assigned.
- GTP + 3 H2O → 2,5-Diamino-6-hydroxy-4-(5-phosphoribosylamino)-pyrimidine + Formate + 2 H+ + Diphosphate in the cytosol. GTP cyclohydrolase II (EC 3.5.4.25), encoded by 1094478.3."1434_6.peg or 1094478.3.721".peg.
- 2,5-Diamino-6-hydroxy-4-(5-phosphoribosylamino)-pyrimidine + H2O + H+ → 5-Amino-6-(5-phosphoribosylamino)uracil + Ammonium in the cytosol. diaminohydroxyphosphoribosylaminopyrimidine deaminase (EC 3.5.4.26), encoded by ABNIH14_RS27285 and ABNIH14_RS27285.
- ATP + GTP → AMP + Guanosine 3-diphosphate 5-triphosphate + H+ in the cytosol. GTP diphosphokinase (EC 2.7.6.5), encoded by ABNIH14_RS27445 or ABNIH14_RS29265.
- H2O + NMN → phosphate + N-Ribosylnicotinamide in the cytosol. 5-Nucleotidase (dTMP) (EC 3.1.3.35, 3.1.3.5, 3.1.3.89), encoded by ABNIH14_RS37725.

Subsystem: Vitamin B2 metabolism